Polyketide sugar unit biosynthesis - Aeromonas hydrophila AL06-06
KEGG pathway ahh00523
Organism: Aeromonas hydrophila AL06-06 (Prokaryotes > Bacteria > other Gammaproteobacteria > Aeromonas)
Genes are placed on KEGG's reference pathway by orthology. The organism may not use every step.
Only part of this genome's gene assignments is listed here.
Class: Metabolism > Metabolism of terpenoids and polyketides

[dTDP-L-Rha biosynthesis, Glc-1P => dTDP-L-Rha (module M00793, complete in this genome)]
(1) D-Glucose 1-phosphate => dTDP-glucose. dTTP + D-Glucose 1-phosphate <=> Diphosphate + dTDP-glucose (R02328, EC 2.7.7.24). Catalysed by glucose-1-phosphate thymidylyltransferase: RY45_14995.
(2) dTDP-glucose => dTDP-4-oxo-6-deoxy-D-glucose. dTDP-glucose <=> dTDP-4-oxo-6-deoxy-D-glucose + H2O (R06513, EC 4.2.1.46). Catalysed by dTDP-glucose 4,6-dehydratase: RY45_15005.
(3) dTDP-4-oxo-6-deoxy-D-glucose <=> dTDP-4-dehydro-beta-L-rhamnose (R06514, EC 5.1.3.13). Catalysed by dTDP-4-dehydrorhamnose 3,5-epimerase: RY45_14990.
(4) dTDP-4-dehydro-beta-L-rhamnose => dTDP-L-rhamnose. dTDP-L-rhamnose + NADP+ <=> dTDP-4-dehydro-beta-L-rhamnose + NADPH + H+ (R02777, EC 1.1.1.133). Catalysed by dTDP-4-dehydrorhamnose reductase: RY45_15000.

[Modules complete in this genome]
* dTDP-L-Rha biosynthesis, Glc-1P => dTDP-L-Rha (M00793)
